Histidine metabolism in an organism or community that the file does not name
Subsystem of SRR9205939.asm1 (Gibbons-Lab/2021_microbiome_course_data), a genome-scale metabolic model of an organism or community that the file does not name. It holds 18 reactions and 19 genes.
The model file names no subsystems; reactions are grouped by the subsystem or pathway that their identifiers have in BiGG, VMH, KEGG or MetaCyc, so a group may be only a fragment of its pathway.

- N-Formyl-L-glutamate + H2O → Formate + L-Glutamate + H+ in the cytosol. N Formyl L glutamate amidohydrolase, no gene assigned.
- L-Glutamate + 3-(Imidazol-4-yl)-2-oxopropyl phosphate → 2-Oxoglutarate + L-Histidinol phosphate in the cytosol. Histidinol-phosphate transaminase (EC 2.6.1.9), encoded by k141_33_78 or k141_6_3 or k141_96_115. Rhea 23744, 23745; KEGG R03243; MetaNetX MNXR95852.
- H2O + L-Histidinol phosphate → L-Histidinol + Phosphate in the cytosol. Histidinol-phosphatase (EC 3.1.3.15), encoded by k141_33_77 or k141_46_110 or k141_52_102. Rhea 14465, 14466; KEGG R03013; MetaNetX MNXR100642.
- H2O + L-Histidinol + 2 NAD+ → 3 H+ + L-Histidine + 2 NADH in the cytosol. Histidinol dehydrogenase, cytosol (EC 1.1.1.23), encoded by k141_33_79. Rhea 20641, 20642; KEGG R01158; MetaNetX MNXR100587.
- L-Histidine → Ammonium + Urocanate in the cytosol. Histidase r (EC 4.3.1.3), encoded by k141_84_75. Rhea 21232, 21233; KEGG R01168; MetaNetX MNXR100639.
- H2O + Urocanate → 4-Imidazolone-5-propanoate in the cytosol. Urocanase (EC 4.2.1.49), encoded by k141_84_71. Rhea 13101, 13102; KEGG R02914; MetaNetX MNXR105150.
- 4-Imidazolone-5-propanoate + H2O → N-Formimidoyl-L-glutamate in the cytosol. Imidazolonepropionase (EC 3.5.2.7), encoded by k141_84_73. Rhea 23660, 23661; KEGG R02288; MetaNetX MNXR100896.
- N-Formimidoyl-L-glutamate + 5,6,7,8-Tetrahydrofolate → 5-Formiminotetrahydrofolate + L-Glutamate in the cytosol. Formimidoyltransferase cyclodeaminase (EC 2.1.2.5, 4.3.1.4), encoded by k141_84_72. Rhea 15097, 15098; KEGG R02287; MetaNetX MNXR100281.
- H2O + L-Histidinol + 2 NAD+ → 3 H+ + L-Histidine + 2 NADH in the cytosol. Histidinol dehydrogenase (EC 1.1.1.23), encoded by k141_33_79. Rhea 20641, 20642; KEGG R01158; MetaNetX MNXR100587.
- L-Histidinol + NAD+ ⇌ H+ + L-histidinal + NADH in the cytosol. Histidinol dehydrogenase step (Histidinal forming), encoded by k141_33_79.
- H2O + L-histidinal + NAD+ → 2 H+ + L-Histidine + NADH in the cytosol. Histidinol dehydrogenase (histidine forming), encoded by k141_33_79.
- ATP + Alpha-D-Ribose 5-phosphate ⇌ AMP + H+ + 5-Phospho-alpha-D-ribose 1-diphosphate in the cytosol. Phosphoribosylpyrophosphate synthetase (EC 2.7.6.1), encoded by k141_63_133 or k141_7_35. MetaNetX MNXR103215.
- ATP + 5-Phospho-alpha-D-ribose 1-diphosphate → Diphosphate + 1-(5-Phosphoribosyl)-ATP in the cytosol. ATP phosphoribosyltransferase (EC 2.4.2.17), encoded by k141_33_80. Rhea 18473, 18474; KEGG R01071; MetaNetX MNXR96132.
- H2O + 1-(5-Phosphoribosyl)-ATP → H+ + Diphosphate + 1-(5-Phosphoribosyl)-AMP in the cytosol. Phosphoribosyl-ATP pyrophosphatase (EC 3.6.1.31), encoded by k141_33_79 or k141_52_21 or k141_68_91. Rhea 22828, 22829; KEGG R04035; MetaNetX MNXR103155.
- H2O + 1-(5-Phosphoribosyl)-AMP → 1-(5-Phosphoribosyl)-5-[(5-phosphoribosylamino)methylideneamino]imidazole-4-carboxamide in the cytosol. Phosphoribosyl-AMP cyclohydrolase (EC 3.5.4.19), encoded by k141_33_79 or k141_68_91. Rhea 20049, 20050; KEGG R04037; MetaNetX MNXR103154.
- 1-(5-Phosphoribosyl)-5-[(5-phosphoribosylamino)methylideneamino]imidazole-4-carboxamide ⇌ 5-[(5-phospho-1-deoxyribulos-1-ylamino)methylideneamino]-1-(5-phosphoribosyl)imidazole-4-carboxamide in the cytosol. 1-(5-phosphoribosyl)-5-[(5-phosphoribosylamino)methylideneamino)imidazole-4-carboxamide isomerase (EC 5.3.1.16), encoded by k141_68_92 or k141_68_93. Rhea 15469, 15470; KEGG R04640; MetaNetX MNXR103169.
- L-Glutamine + 5-[(5-phospho-1-deoxyribulos-1-ylamino)methylideneamino]-1-(5-phosphoribosyl)imidazole-4-carboxamide → 5-Amino-1-(5-Phospho-D-ribosyl)imidazole-4-carboxamide + D-erythro-1-(Imidazol-4-yl)glycerol 3-phosphate + L-Glutamate + H+ in the cytosol. Imidazole-glycerol-3-phosphate synthase (EC 2.4.2.-, 4.1.3.-), encoded by k141_68_92 or k141_68_94 or (k141_68_92 and k141_68_94). Rhea 24793, 24794; KEGG R04558; MetaNetX MNXR100811.
- D-erythro-1-(Imidazol-4-yl)glycerol 3-phosphate → H2O + 3-(Imidazol-4-yl)-2-oxopropyl phosphate in the cytosol. Imidazoleglycerol-phosphate dehydratase (EC 4.2.1.19), encoded by k141_33_77. Rhea 11040, 11041; KEGG R03457; MetaNetX MNXR100813.

Genes: k141_33_80, k141_84_72, k141_33_79, k141_84_75, k141_33_77, k141_46_110, k141_52_102, k141_33_78, k141_6_3, k141_96_115, k141_68_92, k141_68_94, k141_84_73, k141_68_91, k141_52_21, k141_68_93, k141_63_133, k141_7_35, k141_84_71